One subsystem of EMBL GEMs Virgibacillus massiliensis Vm 5, a genome-scale metabolic model of Virgibacillus massiliensis Vm 5: 5 reactions and 5 genes.
The model file names no subsystems; reactions are grouped by the subsystem or pathway that their identifiers have in BiGG, VMH, KEGG or MetaCyc, so a group may be only a fragment of its pathway.

reaction | equation | compartment | EC | gene rule | PMID
Nicotinate-mononucleotide adenylyltransferase | ATP + Deamino-NAD+ + L-Glutamine + H2O → AMP + L-Glutamate + H+ + NAD+ + Diphosphate | cytosol | 6.3.5.1 | WP_038243425.1 | -
Nicotinamide ribonucleotide phosphohydrolase | H2O + NMN → Phosphate + N Ribosylnicotinamide C11H15N2O5 | cytosol | 3.1.3.5 | WP_038243139.1 | -
Purine nucleoside phosphorylase | Phosphate + N Ribosylnicotinamide C11H15N2O5 ⇌ H+ + Nicotinamide + Alpha-D-Ribose 1-phosphate | cytosol | 2.4.2.1 | WP_021289440.1 or WP_021291202.1 or WP_038243166.1 | -
Nucleotide phosphatase | H+ + Nicotinate + Alpha-D-Ribose 1-phosphate → Phosphate + Nicotinate D-ribonucleoside | cytosol | 2.4.2.1 | - | -
Nicotinate D-ribonucleotide synthase (ATP) | ATP + Nicotinate D-ribonucleoside → ADP + H+ + Nicotinate D-ribonucleotide | cytosol | 2.7.1.173 | WP_038243139.1 | -

Subsystem: NAD Metabolism